Pyruvate metabolism in an organism or community that the file does not name
Subsystem of Veith2015 - Genome-scale metabolic model of Enterococcus faecalis V583 (Clem-Jos/pairwise_tool_comp), a genome-scale metabolic model of an organism or community that the file does not name. It holds 7 reactions and 13 genes.
The model file names no subsystems; reactions are grouped by the subsystem or pathway that their identifiers have in BiGG, VMH, KEGG or MetaCyc, so a group may be only a fragment of its pathway.

1. D-lactate dehydrogenase, EC 1.1.1.28
   lac D c + nad c <-> h c + nadh c + pyr c  (cytoplasm)
   Genes: COBRAProtein316

2. alcohol dehydrogenase (ethanol: NAD), EC 1.1.1.1
   etoh c + nad c <-> acald c + h c + nadh c  (cytoplasm)
   Genes: COBRAProtein497 or COBRAProtein498 or COBRAProtein499 or COBRAProtein496

3. acetaldehyde dehydrogenase (acetylating), EC 1.2.1.10
   acald c + coa c + nad c <-> accoa c + h c + nadh c  (cytoplasm)
   Genes: COBRAProtein270 or COBRAProtein525

4. phosphotransacetylase, EC 2.3.1.8
   accoa c + pi c <-> actp c + coa c  (cytoplasm)
   Genes: COBRAProtein252

5. acetate kinase, EC 2.7.2.1
   ac c + atp c <-> actp c + adp c  (cytoplasm)
   Genes: COBRAProtein602

6. Formate C-acetyltransferase, EC 2.3.1.54
   coa c + pyr c <-> accoa c + for c  (cytoplasm)
   Genes: COBRAProtein506 and COBRAProtein507

7. oxaloacetate decarboxylase, EC 4.1.1.3
   h c + oaa c <-> co2 c + pyr c  (cytoplasm)
   Genes: COBRAProtein358 or COBRAProtein359

Genes: COBRAProtein252, COBRAProtein316, COBRAProtein497, COBRAProtein498, COBRAProtein499, COBRAProtein496, COBRAProtein506, COBRAProtein507, COBRAProtein602, COBRAProtein358, COBRAProtein359, COBRAProtein270, COBRAProtein525